Inositol phosphate metabolism - Sulfolobus sp. S-194
KEGG pathway sull00562
Organism: Sulfolobus sp. S-194 (Prokaryotes > Archaea > Thermoproteota > Sulfolobus)
The steps and any description are KEGG's general ones. This genome's genes are matched to them by orthology.
Only part of this genome's gene assignments is listed here.
Class: Metabolism > Carbohydrate metabolism

Reactions:
- 1D-myo-Inositol 3-phosphate => myo-Inositol. 1D-myo-Inositol 3-phosphate + H2O <=> myo-Inositol + Orthophosphate (R01187, EC 3.1.3.25). Catalysed by myo-inositol-1(or 4)-monophosphatase: EWF20_04110.
- Inositol 1-phosphate => myo-Inositol. Inositol 1-phosphate + H2O <=> myo-Inositol + Orthophosphate (R01185, EC 3.1.3.25). Catalysed by myo-inositol-1(or 4)-monophosphatase: EWF20_04110.
- 3-Oxopropanoate => Acetyl-CoA. 3-Oxopropanoate + CoA + NAD+ <=> Acetyl-CoA + CO2 + NADH + H+ (R00705, EC 1.2.1.18, 1.2.1.27). Catalysed by malonate-semialdehyde dehydrogenase (acetylating) / methylmalonate-semialdehyde dehydrogenase: EWF20_11110.
- 3-Oxopropanoate => Acetyl-CoA. 3-Oxopropanoate + CoA + NADP+ <=> Acetyl-CoA + CO2 + NADPH + H+ (R00706, EC 1.2.1.18). Catalysed by malonate-semialdehyde dehydrogenase (acetylating) / methylmalonate-semialdehyde dehydrogenase: EWF20_11110.
- Glycerone phosphate => D-Glyceraldehyde 3-phosphate. D-Glyceraldehyde 3-phosphate <=> Glycerone phosphate (R01015, EC 5.3.1.1). Catalysed by triosephosphate isomerase (TIM): tpiA (EWF20_12305).
- myo-Inositol 4-phosphate => myo-Inositol. myo-Inositol 4-phosphate + H2O <=> myo-Inositol + Orthophosphate (R01186, EC 3.1.3.25). Catalysed by myo-inositol-1(or 4)-monophosphatase: EWF20_04110.
- D-Glucose 6-phosphate <=> 1D-myo-Inositol 3-phosphate (R07324, EC 5.5.1.4). Catalysed by myo-inositol-1-phosphate synthase: EWF20_08355, EWF20_13305.
